pyrimidine ribonucleosides salvage II in Brevundimonas naejangsanensis
Subsystem of Brevundimonas-naejangsanensis (paromita98/RECONSTRUCTION-OF-GENOME-SCALE-METABOLIC-MODEL), a genome-scale metabolic model of Brevundimonas naejangsanensis. It holds 5 reactions.

reaction | equation | compartment | EC | gene rule | PMID
Cytidine aminohydrolase | H2O + H+ + Cytidine → NH3 + Uridine | cytosol | 3.5.4.5, 3.5.4.14 | - | -
Uridine ribohydrolase | H2O + Uridine ⇌ Uracil + D-Ribose | cytosol | 3.2.2.3 | - | -
Uridine ribohydrolase | H2O + Uridine ⇌ Uracil + beta-D-Ribofuranose | cytosol | 3.2.2.3 | - | -
Deoxycytidine aminohydrolase | H2O + H+ + Deoxycytidine → NH3 + Deoxyuridine | cytosol | 3.5.4.5, 3.5.4.14 | - | -
5'-deoxy-5-fluorocytidine aminohydrolase | H2O + H+ + 5'-Deoxy-5-fluorocytidine → NH3 + Doxifluridine | cytosol | 3.5.4.5, 3.5.4.14 | - | -